Carbon fixation pathways in prokaryotes - Rheinheimera sp. F8
KEGG pathway rhei00720
Organism: Rheinheimera sp. F8 (Prokaryotes > Bacteria > other Gammaproteobacteria > Rheinheimera)
Projected from a reference pathway through KEGG orthologs, so not all of it need apply to this organism.
Class: Metabolism > Energy metabolism

Reactions
- Acetyl-CoA => Malonyl-CoA. ATP + Acetyl-CoA + HCO3- <=> ADP + Orthophosphate + Malonyl-CoA (R00742, EC 6.4.1.2). Catalysed by acetyl-CoA carboxylase, biotin carboxylase subunit: ATY27_09640; acetyl-CoA carboxylase carboxyl transferase subunit alpha: ATY27_01235; acetyl-CoA carboxylase carboxyl transferase subunit beta: ATY27_01005; acetyl-CoA carboxylase biotin carboxyl carrier protein: ATY27_09645.
- Fumarate <=> (S)-Malate. (S)-Malate <=> Fumarate + H2O (R01082, EC 4.2.1.2). Catalysed by fumarate hydratase, class I: ATY27_13335.
- Acetoacetyl-CoA => Acetyl-CoA. 2 Acetyl-CoA <=> CoA + Acetoacetyl-CoA (R00238, EC 2.3.1.9). Catalysed by acetyl-CoA C-acetyltransferase: ATY27_13585, ATY27_14080.
- Pyruvate => Phosphoenolpyruvate. ATP + Pyruvate + H2O <=> AMP + Phosphoenolpyruvate + Orthophosphate (R00199, EC 2.7.9.2). Catalysed by pyruvate, water dikinase: ATY27_14965.
- Oxaloacetate => (S)-Malate. (S)-Malate + NAD+ <=> Oxaloacetate + NADH + H+ (R00342, EC 1.1.1.37). Catalysed by malate dehydrogenase: ATY27_06595, ATY27_18265.
- Isocitrate => cis-Aconitate. Isocitrate <=> cis-Aconitate + H2O (R01900, EC 4.2.1.3). Catalysed by aconitate hydratase 2 / 2-methylisocitrate dehydratase: ATY27_06560, ATY27_18300.
- cis-Aconitate => Citrate. Citrate <=> cis-Aconitate + H2O (R01325, EC 4.2.1.3). Catalysed by aconitate hydratase 2 / 2-methylisocitrate dehydratase: ATY27_06560, ATY27_18300.
- (3S)-Citryl-CoA => Oxaloacetate + Acetyl-CoA. (3S)-Citryl-CoA <=> Acetyl-CoA + Oxaloacetate (R00354, EC 4.1.3.34). Catalysed by citryl-CoA lyase: ATY27_07765.
- 10-Formyltetrahydrofolate => 5,10-Methenyltetrahydrofolate. 5,10-Methenyltetrahydrofolate + H2O <=> 10-Formyltetrahydrofolate + H+ (R01655, EC 3.5.4.9). Catalysed by methylenetetrahydrofolate dehydrogenase (NADP+) / methenyltetrahydrofolate cyclohydrolase: ATY27_00950.
- 5,10-Methenyltetrahydrofolate => 5,10-Methylenetetrahydrofolate. 5,10-Methylenetetrahydrofolate + NADP+ <=> 5,10-Methenyltetrahydrofolate + NADPH (R01220, EC 1.5.1.5). Catalysed by methylenetetrahydrofolate dehydrogenase (NADP+) / methenyltetrahydrofolate cyclohydrolase: ATY27_00950.
